Organism: Mus musculus
Category: Metabolic

Summary:
A triglyceride (TG, triacylglycerol, TAG, or triacylglyceride) is an ester derived from glycerol and three fatty acids. Triglycerides are the main constituents of body fat in humans and other animals, as well as vegetable fat. They are also present in the blood to enable the bidirectional transference of adipose fat and blood glucose from the liver, and are a major component of human skin oils (Wikipedia). De novo biosynthesis of triglycerides is also known as the phosphatidic acid pathway, and it is mainly associated with the liver and adipose tissue. All membrane-localized enzymes are coloured dark green in the image. First, dihydroxyacetone phosphate (or glycerone phosphate) from glycolysis is used by the cytosolic enzyme glycerol-3-phosphate dehydrogenase [NAD(+)] to synthesize sn-glycerol 3-phosphate. Second, the mitochondrial outer membrane enzyme glycerol-3-phosphate acyltransferase esterifies an acyl-group to the sn-1 position of sn-glycerol 3-phosphate to form 1-acyl-sn-glycerol 3-phosphate (lysophosphatidic acid or LPA). The next three steps are localized to the endoplasmic reticulum membrane. The enzyme 1-acyl-sn-glycerol-3-phosphate acyltransferase converts LPA into phosphatidic acid (1,2-diacyl-sn-glycerol 3-phosphate) by esterifying an acyl-group to the sn-2 position of the glycerol backbone. Next, magnesium-dependent phosphatidate phosphatase catalyzes the conversion of phosphatidic acid into diacylglycerol. Last, the enzyme diacylglycerol O-acyltransferase synthesizes triacylglycerol from diacylglycerol and a fatty acyl-CoA.

Proteins:
Diacylglycerol O-acyltransferase 1 (Dgat1, Q9Z2A7); Glycerol-3-phosphate acyltransferase 1, mitochondrial (Gpam, Q61586); Phosphatidate phosphatase LPIN1 (Lpin1, Q91ZP3); 1-acyl-sn-glycerol-3-phosphate acyltransferase beta (Agpat2, Q8K3K7); Glycerol-3-phosphate dehydrogenase [NAD(+)], cytoplasmic (Gpd1, P13707)

Metabolites:
Coenzyme A; DG(15:0/18:3(6Z,9Z,12Z)/0:0); Dihydroxyacetone phosphate; Eicosadienoyl-CoA; Glycerol 3-phosphate; Hydrogen Ion; LPA(15:0/0:0); NAD; NADH; PA(15:0/18:3(6Z,9Z,12Z)); Pentadecanoyl-CoA; Phosphate; TG(15:0/18:3(6Z,9Z,12Z)/20:2(11Z,14Z)); Water; gamma-Linolenoyl-CoA

Steps:
1. NADH + Dihydroxyacetone phosphate + Hydrogen Ion => NAD + Glycerol 3-phosphate; enzyme: Glycerol-3-phosphate dehydrogenase [NAD(+)], cytoplasmic (Gpd1)
2. Pentadecanoyl-CoA + Glycerol 3-phosphate => Coenzyme A + LPA(15:0/0:0); enzyme: Glycerol-3-phosphate acyltransferase 1, mitochondrial (Gpam)
3. Transport: LPA(15:0/0:0) [Mitochondrial Outer Membrane] => LPA(15:0/0:0) [Endoplasmic Reticulum Membrane]
4. LPA(15:0/0:0) + gamma-Linolenoyl-CoA => Coenzyme A + PA(15:0/18:3(6Z,9Z,12Z)); enzyme: 1-acyl-sn-glycerol-3-phosphate acyltransferase beta (Agpat2)
5. PA(15:0/18:3(6Z,9Z,12Z)) + Water => DG(15:0/18:3(6Z,9Z,12Z)/0:0) + Phosphate; enzyme: Phosphatidate phosphatase LPIN1 (Lpin1)
6. DG(15:0/18:3(6Z,9Z,12Z)/0:0) + Eicosadienoyl-CoA => Coenzyme A + TG(15:0/18:3(6Z,9Z,12Z)/20:2(11Z,14Z)); enzyme: Diacylglycerol O-acyltransferase 1 (Dgat1)

Linked pathways:
Glycolysis via Dihydroxyacetone phosphate

Pathway: De Novo Triacylglycerol Biosynthesis TG(15:0/18:3(6Z,9Z,12Z)/20:2(11Z,14Z)) (SMP0064917, PW065927)